Carbon metabolism - Vibrio sp. HB236076
KEGG pathway vih01200
Organism: Vibrio sp. HB236076 (Prokaryotes > Bacteria > other Gammaproteobacteria > Vibrio)
The steps and any description are KEGG's general ones. This genome's genes are matched to them by orthology.
Only part of this genome's gene assignments is listed here.
Class: Pathway map

Pentose phosphate pathway (Pentose phosphate cycle) (module M00004, complete in this genome):
1. beta-D-Glucose 6-phosphate => D-Glucono-1,5-lactone 6-phosphate. beta-D-Glucose 6-phosphate + NADP+ <=> D-Glucono-1,5-lactone 6-phosphate + NADPH + H+ (R02736, EC 1.1.1.363, 1.1.1.49). Catalysed by glucose-6-phosphate 1-dehydrogenase: zwf (AB0763_06415). Alternatively: beta-D-Glucose 6-phosphate + NAD+ <=> D-Glucono-1,5-lactone 6-phosphate + NADH + H+ (R10907, EC 1.1.1.363). Catalysed by glucose-6-phosphate 1-dehydrogenase: zwf.
2. D-Glucono-1,5-lactone 6-phosphate => 6-Phospho-D-gluconate. D-Glucono-1,5-lactone 6-phosphate + H2O <=> 6-Phospho-D-gluconate (R02035, EC 3.1.1.31). Catalysed by 6-phosphogluconolactonase: pgl (AB0763_06420).
3. 6-Phospho-D-gluconate => D-Ribulose 5-phosphate. 6-Phospho-D-gluconate + NADP+ <=> D-Ribulose 5-phosphate + CO2 + NADPH + H+ (R01528, EC 1.1.1.44). Catalysed by 6-phosphogluconate dehydrogenase: gnd (AB0763_06425). Alternatively: 6-Phospho-D-gluconate + NAD+ <=> D-Ribulose 5-phosphate + CO2 + NADH + H+ (R10221, EC 1.1.1.343). Catalysed by 6-phosphogluconate dehydrogenase: gnd.
4. D-Ribulose 5-phosphate <=> D-Xylulose 5-phosphate (R01529, EC 5.1.3.1). Catalysed by ribulose-phosphate 3-epimerase: rpe (AB0763_02240).
5. From the product of step 3: D-Ribulose 5-phosphate <=> D-Ribose 5-phosphate. D-Ribose 5-phosphate <=> D-Ribulose 5-phosphate (R01056, EC 5.3.1.6). Catalysed by ribose 5-phosphate isomerase A: rpiA (AB0763_11475).
6. D-Ribose 5-phosphate + D-Xylulose 5-phosphate <=> Sedoheptulose 7-phosphate + D-Glyceraldehyde 3-phosphate. Sedoheptulose 7-phosphate + D-Glyceraldehyde 3-phosphate <=> D-Ribose 5-phosphate + D-Xylulose 5-phosphate (R01641, EC 2.2.1.1). Catalysed by transketolase: tkt (AB0763_14070).
7. Sedoheptulose 7-phosphate + D-Glyceraldehyde 3-phosphate <=> D-Erythrose 4-phosphate + D-Fructose 6-phosphate (R08575, EC 2.2.1.2). Catalysed by transaldolase: tal (AB0763_14065).
8. D-Erythrose 4-phosphate + D-Xylulose 5-phosphate <=> D-Fructose 6-phosphate + D-Glyceraldehyde 3-phosphate. D-Fructose 6-phosphate + D-Glyceraldehyde 3-phosphate <=> D-Erythrose 4-phosphate + D-Xylulose 5-phosphate (R01067, EC 2.2.1.1). Catalysed by transketolase: tkt.
9. D-Fructose 6-phosphate <=> alpha-D-Glucose 6-phosphate. alpha-D-Glucose 6-phosphate <=> D-Fructose 6-phosphate (R13199, EC 5.3.1.9). Catalysed by glucose-6-phosphate isomerase: pgi (AB0763_02285).
10. alpha-D-Glucose 6-phosphate <=> beta-D-Glucose 6-phosphate (R02739, EC 5.3.1.9). Catalysed by glucose-6-phosphate isomerase: pgi.

Glycolysis, core module involving three-carbon compounds (module M00002, complete in this genome):
1. Glycerone phosphate <=> D-Glyceraldehyde 3-phosphate. D-Glyceraldehyde 3-phosphate <=> Glycerone phosphate (R01015, EC 5.3.1.1). Catalysed by triosephosphate isomerase (TIM): tpiA (AB0763_02030).
2. D-Glyceraldehyde 3-phosphate <=> 3-Phospho-D-glyceroyl phosphate. D-Glyceraldehyde 3-phosphate + Orthophosphate + NAD+ <=> 3-Phospho-D-glyceroyl phosphate + NADH + H+ (R01061, EC 1.2.1.12). Catalysed by glyceraldehyde 3-phosphate dehydrogenase (phosphorylating): gap (AB0763_05040).
3. 3-Phospho-D-glyceroyl phosphate <=> 3-Phospho-D-glycerate. Reaction R01512.
4. 3-Phospho-D-glycerate <=> 2-Phospho-D-glycerate. 2-Phospho-D-glycerate <=> 3-Phospho-D-glycerate (R01518, EC 5.4.2.12). Catalysed by 2,3-bisphosphoglycerate-independent phosphoglycerate mutase: gpmM (AB0763_00925).
5. 2-Phospho-D-glycerate <=> Phosphoenolpyruvate. 2-Phospho-D-glycerate <=> Phosphoenolpyruvate + H2O (R00658, EC 4.2.1.11). Catalysed by enolase 1/2/3: eno (AB0763_11330).
6. Phosphoenolpyruvate => Pyruvate. ATP + Pyruvate <=> ADP + Phosphoenolpyruvate (R00200, EC 2.7.1.40). Catalysed by pyruvate kinase: pykF (AB0763_02880).

Citrate cycle, second carbon oxidation, 2-oxoglutarate => oxaloacetate (module M00011, complete in this genome):
1. 2-Oxoglutarate + Enzyme N6-(lipoyl)lysine => [Dihydrolipoyllysine-residue succinyltransferase] S-succinyldihydrolipoyllysine. 2-Oxoglutarate + Thiamin diphosphate <=> 3-Carboxy-1-hydroxypropyl-ThPP + CO2 (R00621, EC 1.2.4.2). Catalysed by 2-oxoglutarate dehydrogenase E1 component: sucA (AB0763_09415). Then: 3-Carboxy-1-hydroxypropyl-ThPP + Enzyme N6-(lipoyl)lysine <=> [Dihydrolipoyllysine-residue succinyltransferase] S-succinyldihydrolipoyllysine + Thiamin diphosphate (R03316, EC 1.2.4.2). Catalysed by 2-oxoglutarate dehydrogenase E1 component: sucA. Alternatively: 2-Oxoglutarate + Enzyme N6-(lipoyl)lysine <=> [Dihydrolipoyllysine-residue succinyltransferase] S-succinyldihydrolipoyllysine + CO2 (R01700, EC 1.2.4.2). Catalysed by 2-oxoglutarate dehydrogenase E1 component: sucA.
2. [Dihydrolipoyllysine-residue succinyltransferase] S-succinyldihydrolipoyllysine => Succinyl-CoA + Enzyme N6-(dihydrolipoyl)lysine. Succinyl-CoA + Enzyme N6-(dihydrolipoyl)lysine <=> CoA + [Dihydrolipoyllysine-residue succinyltransferase] S-succinyldihydrolipoyllysine (R02570, EC 2.3.1.61). Catalysed by 2-oxoglutarate dehydrogenase E2 component (dihydrolipoamide succinyltransferase): odhB (AB0763_09410).
3. Enzyme N6-(dihydrolipoyl)lysine => Enzyme N6-(lipoyl)lysine. Enzyme N6-(dihydrolipoyl)lysine + NAD+ <=> Enzyme N6-(lipoyl)lysine + NADH + H+ (R07618, EC 1.8.1.4). Catalysed by dihydrolipoyl dehydrogenase: lpdA (AB0763_11065).
4. Succinyl-CoA <=> Succinate. ATP + Succinate + CoA <=> ADP + Orthophosphate + Succinyl-CoA (R00405, EC 6.2.1.5). Catalysed by succinyl-CoA synthetase alpha subunit: sucD (AB0763_09400); succinyl-CoA synthetase beta subunit: sucC (AB0763_09405).
5. Succinate <=> Fumarate. Quinone + Succinate <=> Hydroquinone + Fumarate (R02164, EC 1.3.5.1). Catalysed by succinate dehydrogenase flavoprotein subunit: sdhA (AB0763_09425); succinate dehydrogenase cytochrome b subunit: sdhC (AB0763_09435); succinate dehydrogenase membrane anchor subunit: sdhD (AB0763_09430).
6. Fumarate <=> (S)-Malate. Reaction R01082.
7. (S)-Malate => Oxaloacetate. (S)-Malate + NAD+ <=> Oxaloacetate + NADH + H+ (R00342, EC 1.1.1.37). Catalysed by malate dehydrogenase: mdh (AB0763_02725). Alternatively: (S)-Malate + Quinone <=> Oxaloacetate + Hydroquinone (R00361, EC 1.1.5.4). Catalysed by malate dehydrogenase (quinone): mqo (AB0763_13350).

Glycine cleavage system (module M00621, complete in this genome):
1. Glycine + Lipoylprotein <=> [Protein]-S8-aminomethyldihydrolipoyllysine + CO2 (R03425, EC 1.4.4.2). Catalysed by glycine cleavage system P protein (glycine dehydrogenase): gcvP (AB0763_16540).
2. [Protein]-S8-aminomethyldihydrolipoyllysine + Tetrahydrofolate <=> Dihydrolipoylprotein + 5,10-Methylenetetrahydrofolate + Ammonia (R04125, EC 2.1.2.10). Catalysed by glycine cleavage system T protein (aminomethyltransferase): gcvT (AB0763_16555).
3. Dihydrolipoylprotein => Lipoylprotein. Dihydrolipoylprotein + NAD+ <=> Lipoylprotein + NADH + H+ (R03815, EC 1.8.1.4). Catalysed by dihydrolipoyl dehydrogenase: lpdA.
4. From the substrate of step 2: Glycine + Tetrahydrofolate => Ammonia + 5,10-Methylenetetrahydrofolate. Glycine + Tetrahydrofolate + NAD+ <=> 5,10-Methylenetetrahydrofolate + Ammonia + CO2 + NADH + H+ (R01221, EC 1.4.1.27). Catalysed by glycine cleavage system P protein (glycine dehydrogenase): gcvP; dihydrolipoyl dehydrogenase: lpdA; glycine cleavage system T protein (aminomethyltransferase): gcvT; glycine cleavage system H protein: gcvH (AB0763_16545), gcvH (AB0763_16560).

Serine biosynthesis, glycerate-3P => serine (module M00020, complete in this genome):
1. 3-Phospho-D-glycerate => 3-Phosphonooxypyruvate. 3-Phospho-D-glycerate + NAD+ <=> 3-Phosphonooxypyruvate + NADH + H+ (R01513, EC 1.1.1.95). Catalysed by D-3-phosphoglycerate dehydrogenase / 2-oxoglutarate reductase: serA (AB0763_11480).
2. 3-Phosphonooxypyruvate => O-Phospho-L-serine. O-Phospho-L-serine + 2-Oxoglutarate <=> 3-Phosphonooxypyruvate + L-Glutamate (R04173, EC 2.6.1.52). Catalysed by phosphoserine aminotransferase: serC (AB0763_00780), serC (AB0763_07865).
3. O-Phospho-L-serine => L-Serine. O-Phospho-L-serine + H2O <=> L-Serine + Orthophosphate (R00582, EC 3.1.3.3). Catalysed by phosphoserine phosphatase: serB (AB0763_04010).

Cysteine biosynthesis, serine => cysteine (module M00021, complete in this genome):
1. L-Serine => O-Acetyl-L-serine. L-Serine + Acetyl-CoA <=> O-Acetyl-L-serine + CoA (R00586, EC 2.3.1.30). Catalysed by serine O-acetyltransferase: cysE (AB0763_00905).
2. O-Acetyl-L-serine + Hydrogen sulfide => L-Cysteine. O-Acetyl-L-serine + Hydrogen sulfide <=> L-Cysteine + Acetate (R00897, EC 2.5.1.47). Catalysed by cysteine synthase: AB0763_00760.

C4-dicarboxylic acid cycle, phosphoenolpyruvate carboxykinase type (module M00170, partly present):
1. Phosphoenolpyruvate => Oxaloacetate. Orthophosphate + Oxaloacetate <=> H2O + Phosphoenolpyruvate + CO2 (R00345, EC 4.1.1.31). Catalysed by phosphoenolpyruvate carboxylase: ppc (AB0763_02155).
2. Oxaloacetate <=> L-Aspartate. Reaction R00355.
3. L-Aspartate <=> Oxaloacetate. Reaction R00355.
4. Oxaloacetate => Phosphoenolpyruvate. ATP + Oxaloacetate <=> ADP + Phosphoenolpyruvate + CO2 (R00341, EC 4.1.1.49). Catalysed by phosphoenolpyruvate carboxykinase (ATP): pckA (AB0763_00490).

Further reactions:
  Acetyl-CoA => Malonyl-CoA. ATP + Acetyl-CoA + HCO3- <=> ADP + Orthophosphate + Malonyl-CoA (R00742, EC 6.4.1.2). Catalysed by acetyl-CoA carboxylase, biotin carboxylase subunit: accC (AB0763_12300); acetyl-CoA carboxylase carboxyl transferase subunit beta: accD (AB0763_04895); acetyl-CoA carboxylase biotin carboxyl carrier protein: accB (AB0763_12295).
  3-Hydroxypropionyl-CoA => Propenoyl-CoA. 3-Hydroxypropionyl-CoA <=> Propenoyl-CoA + H2O (R03045, EC 4.2.1.17). Catalysed by 3-hydroxyacyl-CoA dehydrogenase / enoyl-CoA hydratase / 3-hydroxybutyryl-CoA epimerase: fadJ (AB0763_04820); 3-hydroxyacyl-CoA dehydrogenase / enoyl-CoA hydratase / 3-hydroxybutyryl-CoA epimerase / enoyl-CoA isomerase: fadB (AB0763_00075).
  Crotonoyl-CoA <=> (S)-3-Hydroxybutanoyl-CoA. (S)-3-Hydroxybutanoyl-CoA <=> Crotonoyl-CoA + H2O (R03026, EC 4.2.1.17). Catalysed by 3-hydroxyacyl-CoA dehydrogenase / enoyl-CoA hydratase / 3-hydroxybutyryl-CoA epimerase: fadJ; 3-hydroxyacyl-CoA dehydrogenase / enoyl-CoA hydratase / 3-hydroxybutyryl-CoA epimerase / enoyl-CoA isomerase: fadB.
  (S)-3-Hydroxybutanoyl-CoA <=> Acetoacetyl-CoA. (S)-3-Hydroxybutanoyl-CoA + NAD+ <=> Acetoacetyl-CoA + NADH + H+ (R01975, EC 1.1.1.35). Catalysed by 3-hydroxyacyl-CoA dehydrogenase / enoyl-CoA hydratase / 3-hydroxybutyryl-CoA epimerase: fadJ; 3-hydroxyacyl-CoA dehydrogenase / enoyl-CoA hydratase / 3-hydroxybutyryl-CoA epimerase / enoyl-CoA isomerase: fadB.
  Acetoacetyl-CoA <=> Acetyl-CoA. 2 Acetyl-CoA <=> CoA + Acetoacetyl-CoA (R00238, EC 2.3.1.9). Catalysed by acetyl-CoA C-acetyltransferase: AB0763_00800, AB0763_06540.
  D-Fructose 1,6-bisphosphate => D-Fructose 6-phosphate. D-Fructose 1,6-bisphosphate + H2O <=> D-Fructose 6-phosphate + Orthophosphate (R00762, EC 3.1.3.11). Catalysed by fructose-1,6-bisphosphatase II: glpX (AB0763_02045); fructose-1,6-bisphosphatase I: fbp (AB0763_01440).
  D-Fructose 6-phosphate => D-Fructose 1,6-bisphosphate. ATP + D-Fructose 6-phosphate <=> ADP + D-Fructose 1,6-bisphosphate (R00756, EC 2.7.1.11). Catalysed by 6-phosphofructokinase 1: pfkA (AB0763_12210).
  Glycine => L-Serine. 5,10-Methylenetetrahydrofolate + Glycine + H2O <=> Tetrahydrofolate + L-Serine (R00945, EC 2.1.2.1). Catalysed by glycine hydroxymethyltransferase: glyA (AB0763_10060).
  Acetyl phosphate <=> Acetyl-CoA. Acetyl-CoA + Orthophosphate <=> CoA + Acetyl phosphate (R00230, EC 2.3.1.8). Catalysed by phosphate acetyltransferase: pta (AB0763_08540).
  Acetate => Acetyl-CoA. ATP + Acetate + CoA <=> AMP + Diphosphate + Acetyl-CoA (R00235, EC 6.2.1.1). Catalysed by acetyl-CoA synthetase: acs (AB0763_12285).
  10-Formyltetrahydrofolate => 5,10-Methenyltetrahydrofolate. 5,10-Methenyltetrahydrofolate + H2O <=> 10-Formyltetrahydrofolate + H+ (R01655, EC 3.5.4.9). Catalysed by methylenetetrahydrofolate dehydrogenase (NADP+) / methenyltetrahydrofolate cyclohydrolase: folD (AB0763_03000), folD (AB0763_09270).
  5,10-Methenyltetrahydrofolate => 5,10-Methylenetetrahydrofolate. 5,10-Methylenetetrahydrofolate + NADP+ <=> 5,10-Methenyltetrahydrofolate + NADPH (R01220, EC 1.5.1.5). Catalysed by methylenetetrahydrofolate dehydrogenase (NADP+) / methenyltetrahydrofolate cyclohydrolase: folD.
  5,10-Methylenetetrahydrofolate => 5-Methyltetrahydrofolate. 5-Methyltetrahydrofolate + NAD+ <=> 5,10-Methylenetetrahydrofolate + NADH + H+ (R07168, EC 1.5.1.54). Catalysed by methylenetetrahydrofolate reductase (NADH): metF (AB0763_02145).
  Citrate <=> Isocitrate (R01324, EC 4.2.1.3). Catalysed by aconitate hydratase 2 / 2-methylisocitrate dehydratase: acnB (AB0763_10985).
  (Z)-But-2-ene-1,2,3-tricarboxylate <=> (2S,3R)-3-Hydroxybutane-1,2,3-tricarboxylate. (2S,3R)-3-Hydroxybutane-1,2,3-tricarboxylate <=> (Z)-But-2-ene-1,2,3-tricarboxylate + H2O (R04425, EC 4.2.1.99). Catalysed by aconitate hydratase 2 / 2-methylisocitrate dehydratase: acnB.
  Pyruvate => Acetyl-CoA. Pyruvate + CoA + NAD+ <=> Acetyl-CoA + CO2 + NADH + H+ (R00209, EC 1.2.1.104). Catalysed by pyruvate dehydrogenase E1 component: aceE (AB0763_11075); dihydrolipoyl dehydrogenase: lpdA; pyruvate dehydrogenase E2 component (dihydrolipoyllysine-residue acetyltransferase): aceF (AB0763_11070).
  Crotonoyl-CoA => Butanoyl-CoA. Butanoyl-CoA + NAD+ <=> Crotonoyl-CoA + NADH + H+ (R01171, EC 1.3.1.44). Catalysed by enoyl-[acyl-carrier protein] reductase / trans-2-enoyl-CoA reductase (NAD+): fabV (AB0763_07915).
  2-Oxoglutarate => Succinyl-CoA. 2-Oxoglutarate + CoA + NAD+ <=> Succinyl-CoA + CO2 + NADH + H+ (R08549, EC 1.2.1.105). Catalysed by 2-oxoglutarate dehydrogenase E1 component: sucA; dihydrolipoyl dehydrogenase: lpdA; 2-oxoglutarate dehydrogenase E2 component (dihydrolipoamide succinyltransferase): odhB.
  alpha-D-Glucose 6-phosphate <=> beta-D-Fructose 6-phosphate (R02740, EC 5.3.1.9). Catalysed by glucose-6-phosphate isomerase: pgi.
  L-Serine => Ammonia + Pyruvate. L-Serine <=> Pyruvate + Ammonia (R00220, EC 4.3.1.19). Catalysed by threonine dehydratase: ilvA (AB0763_13175).
  Formaldehyde => Formate. S-Formylglutathione + H2O <=> Formate + Glutathione (R00527, EC 3.1.2.12). Catalysed by S-formylglutathione hydrolase: fghA (AB0763_14700).
  Formaldehyde => Formate. S-(Hydroxymethyl)glutathione + NAD+ <=> S-Formylglutathione + NADH + H+ (R06983, EC 1.1.1.284). Catalysed by S-(hydroxymethyl)glutathione dehydrogenase / alcohol dehydrogenase: AB0763_14695.

Modules complete in this genome:
  Serine biosynthesis, glycerate-3P => serine (M00020)
  Cysteine biosynthesis, serine => cysteine (M00021)
  Citrate cycle, first carbon oxidation, oxaloacetate => 2-oxoglutarate (M00010)
  Citrate cycle, second carbon oxidation, 2-oxoglutarate => oxaloacetate (M00011)
  Glyoxylate cycle (M00012)
  Glycolysis, core module involving three-carbon compounds (M00002)
  Pentose phosphate pathway (Pentose phosphate cycle) (M00004)
  Pentose phosphate pathway, oxidative phase, glucose-6P => ribulose-5P (M00006)
  Pentose phosphate pathway, non-oxidative phase, fructose-6P => ribose-5P (M00007)
  Glycine cleavage system (M00621)
  Phosphate acetyltransferase-acetate kinase pathway, acetyl-CoA => acetate (M00579)
  CAM (Crassulacean acid metabolism), dark (M00168)
  Pyruvate oxidation, pyruvate => acetyl-CoA (M00307)
